Cardiolipin Biosynthesis CL(11:0/15:0/i-16:0/18:0) (PW186233)

Organism: Homo sapiens
Category: Metabolic

Summary:
Cardiolipin (CL) is an important component of the inner mitochondrial membrane where it constitutes about 20% of the total lipid composition. It is essential for the optimal function of numerous enzymes that are involved in mitochondrial energy metabolism (Wikipedia). Cardiolipin biosynthesis occurs mainly in the mitochondria, but there also exists an alternative synthesis route for CDP-diacylglycerol that takes place in the endoplasmic reticulum. This second route may supplement this pathway. All membrane-localized enzymes are coloured dark green in the image. First, dihydroxyacetone phosphate (or glycerone phosphate) from glycolysis is used by the cytosolic enzyme glycerol-3-phosphate dehydrogenase [NAD(+)] to synthesize sn-glycerol 3-phosphate. Second, the mitochondrial outer membrane enzyme glycerol-3-phosphate acyltransferase esterifies an acyl-group to the sn-1 position of sn-glycerol 3-phosphate to form 1-acyl-sn-glycerol 3-phosphate (lysophosphatidic acid or LPA). Third, the enzyme 1-acyl-sn-glycerol-3-phosphate acyltransferase converts LPA into phosphatidic acid (PA or 1,2-diacyl-sn-glycerol 3-phosphate) by esterifying an acyl-group to the sn-2 position of the glycerol backbone. PA is then transferred to the inner mitochondrial membrane to continue cardiolipin synthesis. Fourth, magnesium-dependent phosphatidate cytidylyltransferase catalyzes the conversion of PA into CDP-diacylglycerol. Fifth, CDP-diacylglycerol--glycerol-3-phosphate 3-phosphatidyltransferase synthesizes phosphatidylglycerophosphate (PGP). Sixth, phosphatidylglycerophosphatase and protein-tyrosine phosphatase dephosphorylates PGP to form phosphatidylglycerol (PG). Last, cardiolipin synthase catalyzes the synthesis of cardiolipin by transferring a phosphatidyl group from a second CDP-diacylglycerol to PG. It requires a divalent metal cation cofactor.

References:
PMID 16678169, PMID 21173190, PMID 22409430, PMID 18238778, PMID 16460752